Purine and Pyrimidine Biosynthesis in an organism or community that the file does not name
Subsystem of SRR9206004.asm1 (Gibbons-Lab/2021_microbiome_course_data), a genome-scale metabolic model of an organism or community that the file does not name. It holds 28 reactions and 34 genes.
The model file names no subsystems; reactions are grouped by the subsystem or pathway that their identifiers have in BiGG, VMH, KEGG or MetaCyc, so a group may be only a fragment of its pathway.

- L-Aspartate + GTP + IMP → N6-(1,2-Dicarboxyethyl)-AMP + GDP + 2 H+ + Phosphate in the cytosol. Adenylosuccinate synthase (EC 6.3.4.4), encoded by k141_36_27. Rhea 15753, 15754; KEGG R01135; MetaNetX MNXR95495.
- N6-(1,2-Dicarboxyethyl)-AMP ⇌ AMP + Fumarate in the cytosol. Adenylsuccinate lyase (EC 4.3.2.2), encoded by k141_14_48. Rhea 16853, 16854; KEGG R01083; MetaNetX MNXR95493.
- (S)-2-[5-Amino-1-(5-phospho-D-ribosyl)imidazole-4-carboxamido]succinate ⇌ 5-Amino-1-(5-Phospho-D-ribosyl)imidazole-4-carboxamide + Fumarate in the cytosol. Adenylosuccinate lyase (EC 4.3.2.2), encoded by k141_14_48. Rhea 23920, 23921; KEGG R04559; MetaNetX MNXR108966.
- 10-Formyltetrahydrofolate + 5-Amino-1-(5-Phospho-D-ribosyl)imidazole-4-carboxamide ⇌ 5-Formamido-1-(5-phospho-D-ribosyl)imidazole-4-carboxamide + 5,6,7,8-Tetrahydrofolate in the cytosol. Phosphoribosylaminoimidazolecarboxamide formyltransferase (EC 2.1.2.3), encoded by k141_12_777 or k141_24_11. Rhea 22192, 22193; KEGG R04560; MetaNetX MNXR95639.
- H2O + IMP ⇌ 5-Formamido-1-(5-phospho-D-ribosyl)imidazole-4-carboxamide in the cytosol. IMP cyclohydrolase (EC 2.1.2.3, 3.5.4.10), encoded by k141_12_777 or k141_24_11. Rhea 18445, 18446; KEGG R01127; MetaNetX MNXR100783.
- 10-Formyltetrahydrofolate + N1-(5-Phospho-D-ribosyl)glycinamide ⇌ N2-Formyl-N1-(5-phospho-D-ribosyl)glycinamide + H+ + 5,6,7,8-Tetrahydrofolate in the cytosol. Phosphoribosylglycinamide formyltransferase (EC 2.1.2.2), encoded by k141_12_351 or k141_1_458 or k141_2_7. Rhea 15053, 15054; KEGG R04325; MetaNetX MNXR99623.
- ATP + N2-Formyl-N1-(5-phospho-D-ribosyl)glycinamide + L-Glutamine + H2O → ADP + 2-(Formamido)-N1-(5-phospho-D-ribosyl)acetamidine + L-Glutamate + 2 H+ + Phosphate in the cytosol. Phosphoribosylformylglycinamidine synthase (EC 6.3.5.3), encoded by k141_5_26. Rhea 17129, 17130; MetaNetX MNXR138721.
- ATP + 2-(Formamido)-N1-(5-phospho-D-ribosyl)acetamidine → ADP + 5-amino-1-(5-phospho-D-ribosyl)imidazole + H+ + Phosphate in the cytosol. Phosphoribosylaminoimidazole synthase (EC 6.3.3.1), encoded by k141_2_7. Rhea 23032, 23033; MetaNetX MNXR138720.
- 5-amino-1-(5-phospho-D-ribosyl)imidazole + ATP + Bicarbonate → 5-phosphoribosyl-5-carboxyaminoimidazole + ADP + H+ + Phosphate in the cytosol. Phosphoribosylaminoimidazole carboxylase (EC 6.3.4.18), encoded by k141_12_351 or k141_48_43. Rhea 19317, 19318; MetaNetX MNXR95644.
- 5-amino-1-(5-phospho-D-ribosyl)imidazole-4-carboxylate ⇌ 5-phosphoribosyl-5-carboxyaminoimidazole in the cytosol. Phosphoribosylaminoimidazole carboxylase (mutase rxn) (EC 5.4.99.18), encoded by k141_48_43 or k141_48_80. Rhea 13193, 13194; KEGG R07405; MetaNetX MNXR95645.
- (S)-Dihydroorotate + Fumarate → Orotate + Succinate in the cytosol. Fumarate dependent DHORD (EC 1.3.98.1), encoded by k141_12_343 or k141_12_571 or k141_39_375 or k141_5_338. Rhea 30059, 30060; KEGG R01867; MetaNetX MNXR97425.
- Orotidine 5'-phosphate + Diphosphate ⇌ Orotate + 5-Phospho-alpha-D-ribose 1-diphosphate in the cytosol. Orotate phosphoribosyltransferase (EC 2.4.2.10), encoded by k141_1_169. Rhea 10380, 10381; KEGG R01870; MetaNetX MNXR102231.
- L-Glutamine + H2O + 5-Phospho-alpha-D-ribose 1-diphosphate → L-Glutamate + Diphosphate + 5-Phospho-beta-D-ribosylamine in the cytosol. Glutamine phosphoribosyldiphosphate amidotransferase (EC 2.4.2.14), encoded by k141_12_746 or k141_39_360. Rhea 14905, 14906; KEGG R01072; MetaNetX MNXR100287.
- ATP + Glycine + 5-Phospho-beta-D-ribosylamine ⇌ ADP + N1-(5-Phospho-D-ribosyl)glycinamide + H+ + Phosphate in the cytosol. Phosphoribosylglycinamide synthase (EC 6.3.4.13), encoded by k141_2_7. KEGG R04144; MetaNetX MNXR103139.
- ATP + Formate + N1-(5-Phospho-D-ribosyl)glycinamide → ADP + N2-Formyl-N1-(5-phospho-D-ribosyl)glycinamide + H+ + Phosphate in the cytosol. GAR transformylase-T (EC 2.1.2.-), encoded by k141_12_351 or k141_1_458. Rhea 24829, 24830; KEGG R06974; MetaNetX MNXR100042.
- L-Aspartate + Carbamoyl phosphate → N-Carbamoyl-L-aspartate + H+ + Phosphate in the cytosol. Aspartate carbamoyltransferase (EC 2.1.3.2), encoded by k141_12_388 or k141_12_744 or (k141_12_387 and k141_12_388) or (k141_12_388 and k141_5_214). Rhea 20013, 20014; KEGG R01397; MetaNetX MNXR96080.
- (S)-Dihydroorotate + H2O ⇌ N-Carbamoyl-L-aspartate + H+ in the cytosol. Dihydroorotase (EC 3.5.2.3), encoded by k141_12_744 or k141_5_214 or k141_5_429. Rhea 24296, 24297; KEGG R01993; MetaNetX MNXR97428.
- ATP + L-Glutamine + H2O + UTP → ADP + CTP + L-Glutamate + 2 H+ + Phosphate in the cytosol. CTP synthase (glutamine) (EC 6.3.4.2), encoded by k141_12_711. Rhea 26426, 26427; KEGG R00573; MetaNetX MNXR96945.
- (S)-Dihydroorotate + Ubiquinone-8 → Orotate + Ubiquinol-8 in the cytosol. Dihydoorotic acid dehydrogenase (quinone8), encoded by k141_12_343 or (k141_12_570 and k141_12_571) or (k141_12_570 and k141_39_375). Rhea 28687, 28688; MetaNetX MNXR97418.
- (S)-Dihydroorotate + Menaquinone 8 → Menaquinol 8 + Orotate in the cytosol. Dihydroorotic acid (menaquinone-8), encoded by k141_12_343 or (k141_12_570 and k141_12_571) or (k141_12_570 and k141_39_375). Rhea 29199, 29200; MetaNetX MNXR97421.
- (S)-Dihydroorotate + O2 → Hydrogen peroxide + Orotate in the cytosol. Dihydoorotic acid dehydrogenase  irreversible (EC 1.3.99.11), encoded by k141_39_375 or (k141_12_570 and k141_12_571). Rhea 15441, 15442; MetaNetX MNXR97426.
- H2O + IMP + NAD+ → H+ + NADH + Xanthosine 5'-phosphate in the cytosol. IMP dehydrogenase (EC 1.1.1.205), encoded by k141_14_102 or k141_21_71. Rhea 11708, 11709; KEGG R01130; MetaNetX MNXR100830.
- ATP + Ammonium + Xanthosine 5'-phosphate → AMP + GMP + 2 H+ + Diphosphate in the cytosol. GMP synthase (EC 6.3.5.2), encoded by k141_31_135 or k141_5_283. Rhea 18301, 18302; KEGG R01230; MetaNetX MNXR100383.
- DATP + GMP ⇌ DADP + GDP in the cytosol. Guanylate kinase  GMPdATP (EC 2.7.4.8), encoded by k141_21_240. MetaNetX MNXR100145.
- ATP + L-Glutamine + H2O + Xanthosine 5'-phosphate → AMP + L-Glutamate + GMP + 2 H+ + Diphosphate in the cytosol. GMP synthase (EC 6.3.5.2), encoded by k141_31_135 or k141_5_283. Rhea 11680, 11681; KEGG R01231; MetaNetX MNXR100384.
- H+ + Orotidine 5'-phosphate → CO2 + UMP in the cytosol. Orotidine-5'-phosphate decarboxylase (EC 4.1.1.23), encoded by k141_33_76. Rhea 11596, 11597; KEGG R00965; MetaNetX MNXR102190.
- 5-amino-1-(5-phospho-D-ribosyl)imidazole-4-carboxylate + L-Aspartate + ATP → (S)-2-[5-Amino-1-(5-phospho-D-ribosyl)imidazole-4-carboxamido]succinate + ADP + H+ + Phosphate in the cytosol. Phosphoribosylaminoimidazolesuccinocarboxamide synthase (EC 6.3.2.6), encoded by k141_33_84. Rhea 22628, 22629; KEGG R04591; MetaNetX MNXR108987.
- Alpha-D-Ribose 5-phosphate + Uracil ⇌ H2O + Pseudouridine 5 phosphate in the cytosol. YUMP synthetase, encoded by k141_7_102 or (k141_14_47 and k141_1_190). MetaNetX MNXR103310.

Genes: k141_14_48, k141_36_27, k141_12_777, k141_24_11, k141_12_351, k141_48_43, k141_48_80, k141_12_388, k141_12_744, k141_12_387, k141_5_214, k141_12_711, k141_12_343, k141_12_570, k141_12_571, k141_39_375, k141_5_338, k141_5_429, k141_1_458, k141_2_7, k141_21_240, k141_12_746, k141_39_360, k141_31_135, k141_5_283, k141_14_102, k141_21_71, k141_33_76, k141_1_169, k141_33_84, k141_5_26, k141_7_102, k141_14_47, k141_1_190